Styrene degradation in Vibrio vulnificus (strain YJ016)
Subsystem of Path2Models BMID000000141316, a genome-scale metabolic model of Vibrio vulnificus (strain YJ016). It holds 3 reactions and 5 genes.
The model assigns no subsystems; reactions are grouped by the KEGG pathway of their KEGG reaction, so a group may be only a fragment of its pathway. Arrows are two-way because the pipeline did not curate directions.

- 4-maleylacetoacetate ⇌ 4-fumarylacetoacetate(2-) in the intracellular. 4-Maleylacetoacetate cis-trans-isomerase (EC 5.2.1.2), encoded by VV1498 or MetaCyc_GJ9W_1553_MONOMER.
- H2O + 4-fumarylacetoacetate(2-) ⇌ H(+) + acetoacetate + fumarate(2-) in the intracellular. 4-fumarylacetoacetate fumarylhydrolase (EC 3.7.1.2), encoded by VV1497 or MetaCyc_GJ9W_4520_MONOMER.
- H(+) + 4-maleylacetoacetate ⇌ homogentisate + dioxygen in the intracellular. Homogentisate:oxygen 1,2-oxidoreductase (decyclizing) (EC 1.13.11.5), encoded by VV1496.